Metabolite Repair in Staphylococcus aureus subsp. aureus USA300
Subsystem of Staphylococcus_aureus_subsp._aureus_USA300_TCH1516_GCF_000017085.1 (wupeng1998/PEAR), a genome-scale metabolic model of Staphylococcus aureus subsp. aureus USA300. It holds 4 reactions.
The model file names no subsystems; reactions are grouped by the subsystem or pathway that their identifiers have in BiGG, VMH, KEGG or MetaCyc, so a group may be only a fragment of its pathway.

1. NADH hydratase (NADHHR), EC 1.2.1.12
   H2O + NADH → (R)-NADHX  (cytosol)
   Genes: none (spontaneous)

2. NADPH hydratase (NADPHHR), EC 1.2.1.12
   H2O + NADPH → (R)-NADPHX  (cytosol)
   Genes: none (spontaneous)

3. NADPH hydratase (NADPHHS), EC 1.2.1.12
   H2O + NADPH → (S)-NADPHX  (cytosol)
   Genes: none (spontaneous)

4. NADH hydratase (NADHHS), EC 1.2.1.12
   H2O + NADH → Adenosine 5'-(3-{5-[(2S)-5-carbamoyl-2-hydroxy-3,4-dihydropyridin-1-yl]-5-deoxy-?-D-ribofuranosyl} dihydrogen diphosphate)  (cytosol)
   Genes: none (spontaneous)